One subsystem of ecModel_batch (SysBioChalmers/EnzymeConstrained_humanModels), a genome-scale metabolic model of Homo sapiens: 71 reactions and 14 genes.

1. (arm)
   13(S)-HPODE + H+ + NADPH => pmet_HMR_2441  (cytosol)
   Genes: GPX7 or PRDX6 or GPX8 or GPX4 or GPX3 or GPX1

2. (No1)
   4.1459e-07 prot_Q96SL4 [extracellular] + pmet_HMR_2441 [cytosol] => 13(S)-HODE [cytosol] + H2O [cytosol] + NADP+ [cytosol]
   Genes: GPX7

3. (No2)
   1.3275e-08 prot_P30041 [extracellular] + pmet_HMR_2441 [cytosol] => 13(S)-HODE [cytosol] + H2O [cytosol] + NADP+ [cytosol]
   Genes: PRDX6

4. (No3)
   4.1459e-07 prot_Q8TED1 [extracellular] + pmet_HMR_2441 [cytosol] => 13(S)-HODE [cytosol] + H2O [cytosol] + NADP+ [cytosol]
   Genes: GPX8

5. (No4)
   3.0525e-06 prot_P36969 [extracellular] + pmet_HMR_2441 [cytosol] => 13(S)-HODE [cytosol] + H2O [cytosol] + NADP+ [cytosol]
   Genes: GPX4

6. (No5)
   4.1459e-07 prot_P22352 [extracellular] + pmet_HMR_2441 [cytosol] => 13(S)-HODE [cytosol] + H2O [cytosol] + NADP+ [cytosol]
   Genes: GPX3

7. (No6)
   4.1459e-07 prot_P07203 [extracellular] + pmet_HMR_2441 [cytosol] => 13(S)-HODE [cytosol] + H2O [cytosol] + NADP+ [cytosol]
   Genes: GPX1

8. (arm)
   H+ + linoleate + NADPH + O2 => pmet_HMR_2455  (cytosol)
   Genes: CYP1B1 or CYP2U1 or CYP2S1 or CYP4F11

9. (No1)
   2.1786e-05 prot_Q16678 [extracellular] + pmet_HMR_2455 [cytosol] => 9(10)-EpOME [cytosol] + H2O [cytosol] + NADP+ [cytosol]
   Genes: CYP1B1

10. (No1)
   9(10)-EpOME [cytosol] + H2O [cytosol] + 0.00020745 prot_P07099 [extracellular] => 9,10-hydroxyoctadec-12(Z)-enoate [cytosol]
   Genes: EPHX1

11. (reversible) (No1)
   9,10-hydroxyoctadec-12(Z)-enoate [cytosol] + 0.00020745 prot_P07099 [extracellular] => 9(10)-EpOME [cytosol] + H2O [cytosol]
   Genes: EPHX1

12. (reversible) (arm)
   9,10-hydroxyoctadec-12(Z)-enoate + UDP-glucuronate => pmet_HMR_2463_REV  (cytosol)
   Genes: UGT1A6 or UGT1A1 or ENSG00000242366

13. (reversible) (No1)
   1.9399e-07 prot_P19224 [extracellular] + pmet_HMR_2463_REV [cytosol] => 10-hydroxy-octadec-(12Z)-enoate-9-beta-D-glucuronide [cytosol] + H+ [cytosol] + UDP [cytosol]
   Genes: UGT1A6

14. (arm)
   10-hydroxy-octadec-(12Z)-enoate-9-beta-D-glucuronide + H+ + UDP => pmet_HMR_2463  (cytosol)
   Genes: UGT1A6 or UGT1A1 or ENSG00000242366

15. (No1)
   1.9399e-07 prot_P19224 [extracellular] + pmet_HMR_2463 [cytosol] => 9,10-hydroxyoctadec-12(Z)-enoate [cytosol] + UDP-glucuronate [cytosol]
   Genes: UGT1A6

16. (arm)
   12,13-hydroxyoctadec-9(z)-enoate + UDP-glucuronate => pmet_HMR_2467  (cytosol)
   Genes: UGT1A6 or UGT1A1 or ENSG00000242366

17. (No1)
   1.9399e-07 prot_P19224 [extracellular] + pmet_HMR_2467 [cytosol] => 12-hydroxy-13-O-D-glucuronoside-octadec-(9Z)-enoate [cytosol] + H+ [cytosol] + UDP [cytosol]
   Genes: UGT1A6

18. (reversible) (arm)
   12-hydroxy-13-O-D-glucuronoside-octadec-(9Z)-enoate + H+ + UDP => pmet_HMR_2467_REV  (cytosol)
   Genes: UGT1A6 or UGT1A1 or ENSG00000242366

19. (reversible) (No1)
   1.9399e-07 prot_P19224 [extracellular] + pmet_HMR_2467_REV [cytosol] => 12,13-hydroxyoctadec-9(z)-enoate [cytosol] + UDP-glucuronate [cytosol]
   Genes: UGT1A6

20. (arm)
   12,13-hydroxyoctadec-9(z)-enoate + UDP-glucuronate => pmet_HMR_2469  (cytosol)
   Genes: UGT1A6 or UGT1A1 or ENSG00000242366

21. (No1)
   1.9399e-07 prot_P19224 [extracellular] + pmet_HMR_2469 [cytosol] => 12-O-D-glucuronoside-13-hydroxyoctadec-(9Z)-enoate [cytosol] + H+ [cytosol] + UDP [cytosol]
   Genes: UGT1A6

22. (reversible) (arm)
   12-O-D-glucuronoside-13-hydroxyoctadec-(9Z)-enoate + H+ + UDP => pmet_HMR_2469_REV  (cytosol)
   Genes: UGT1A6 or UGT1A1 or ENSG00000242366

23. (reversible) (No1)
   1.9399e-07 prot_P19224 [extracellular] + pmet_HMR_2469_REV [cytosol] => 12,13-hydroxyoctadec-9(z)-enoate [cytosol] + UDP-glucuronate [cytosol]
   Genes: UGT1A6

24. (reversible) (No1)
   12,13-hydroxyoctadec-9(z)-enoate [cytosol] + 0.00020745 prot_P07099 [extracellular] => 12(13)-EpOME [cytosol] + H2O [cytosol]
   Genes: EPHX1

25. (No1)
   12(13)-EpOME [cytosol] + H2O [cytosol] + 0.00020745 prot_P07099 [extracellular] => 12,13-hydroxyoctadec-9(z)-enoate [cytosol]
   Genes: EPHX1

26. (reversible) (No2)
   1.9399e-07 prot_P22309 [extracellular] + pmet_HMR_2469_REV [cytosol] => 12,13-hydroxyoctadec-9(z)-enoate [cytosol] + UDP-glucuronate [cytosol]
   Genes: UGT1A1

27. (reversible) (No3)
   1.9399e-07 prot_Q9HAW9 [extracellular] + pmet_HMR_2469_REV [cytosol] => 12,13-hydroxyoctadec-9(z)-enoate [cytosol] + UDP-glucuronate [cytosol]
   Genes: ENSG00000242366

28. (No2)
   1.9399e-07 prot_P22309 [extracellular] + pmet_HMR_2469 [cytosol] => 12-O-D-glucuronoside-13-hydroxyoctadec-(9Z)-enoate [cytosol] + H+ [cytosol] + UDP [cytosol]
   Genes: UGT1A1

29. (No3)
   1.9399e-07 prot_Q9HAW9 [extracellular] + pmet_HMR_2469 [cytosol] => 12-O-D-glucuronoside-13-hydroxyoctadec-(9Z)-enoate [cytosol] + H+ [cytosol] + UDP [cytosol]
   Genes: ENSG00000242366

30. (reversible) (No2)
   1.9399e-07 prot_P22309 [extracellular] + pmet_HMR_2467_REV [cytosol] => 12,13-hydroxyoctadec-9(z)-enoate [cytosol] + UDP-glucuronate [cytosol]
   Genes: UGT1A1

31. (reversible) (No3)
   1.9399e-07 prot_Q9HAW9 [extracellular] + pmet_HMR_2467_REV [cytosol] => 12,13-hydroxyoctadec-9(z)-enoate [cytosol] + UDP-glucuronate [cytosol]
   Genes: ENSG00000242366

32. (No2)
   1.9399e-07 prot_P22309 [extracellular] + pmet_HMR_2467 [cytosol] => 12-hydroxy-13-O-D-glucuronoside-octadec-(9Z)-enoate [cytosol] + H+ [cytosol] + UDP [cytosol]
   Genes: UGT1A1

33. (No3)
   1.9399e-07 prot_Q9HAW9 [extracellular] + pmet_HMR_2467 [cytosol] => 12-hydroxy-13-O-D-glucuronoside-octadec-(9Z)-enoate [cytosol] + H+ [cytosol] + UDP [cytosol]
   Genes: ENSG00000242366

34. (No2)
   1.9399e-07 prot_P22309 [extracellular] + pmet_HMR_2463 [cytosol] => 9,10-hydroxyoctadec-12(Z)-enoate [cytosol] + UDP-glucuronate [cytosol]
   Genes: UGT1A1

35. (No3)
   1.9399e-07 prot_Q9HAW9 [extracellular] + pmet_HMR_2463 [cytosol] => 9,10-hydroxyoctadec-12(Z)-enoate [cytosol] + UDP-glucuronate [cytosol]
   Genes: ENSG00000242366

36. (reversible) (No2)
   1.9399e-07 prot_P22309 [extracellular] + pmet_HMR_2463_REV [cytosol] => 10-hydroxy-octadec-(12Z)-enoate-9-beta-D-glucuronide [cytosol] + H+ [cytosol] + UDP [cytosol]
   Genes: UGT1A1

37. (reversible) (No3)
   1.9399e-07 prot_Q9HAW9 [extracellular] + pmet_HMR_2463_REV [cytosol] => 10-hydroxy-octadec-(12Z)-enoate-9-beta-D-glucuronide [cytosol] + H+ [cytosol] + UDP [cytosol]
   Genes: ENSG00000242366

38. (No2)
   pmet_HMR_2455 [cytosol] + 2.1786e-05 prot_Q7Z449 [extracellular] => 9(10)-EpOME [cytosol] + H2O [cytosol] + NADP+ [cytosol]
   Genes: CYP2U1

39. (No3)
   pmet_HMR_2455 [cytosol] + 2.1786e-05 prot_Q96SQ9 [extracellular] => 9(10)-EpOME [cytosol] + H2O [cytosol] + NADP+ [cytosol]
   Genes: CYP2S1

40. (No4)
   pmet_HMR_2455 [cytosol] + 0.0006065 prot_Q9HBI6 [extracellular] => 9(10)-EpOME [cytosol] + H2O [cytosol] + NADP+ [cytosol]
   Genes: CYP4F11

41. (arm)
   H+ + linoleate + NADPH + O2 => pmet_HMR_2456  (endoplasmic reticulum)
   Genes: CYP1B1 or CYP2U1 or CYP2S1 or CYP4F11

42. (No1)
   2.1786e-05 prot_Q16678 [extracellular] + pmet_HMR_2456 [endoplasmic reticulum] => 9(10)-EpOME [endoplasmic reticulum] + H2O [endoplasmic reticulum] + NADP+ [endoplasmic reticulum]
   Genes: CYP1B1

43. (No1)
   9(10)-EpOME [endoplasmic reticulum] + H2O [endoplasmic reticulum] + 0.00020745 prot_P07099 [extracellular] => 9,10-hydroxyoctadec-12(Z)-enoate [endoplasmic reticulum]
   Genes: EPHX1

44. (arm)
   9,10-hydroxyoctadec-12(Z)-enoate + UDP-glucuronate => pmet_HMR_2464  (endoplasmic reticulum)
   Genes: UGT1A6 or UGT1A1 or ENSG00000242366

45. (No1)
   1.9399e-07 prot_P19224 [extracellular] + pmet_HMR_2464 [endoplasmic reticulum] => 10-hydroxy-octadec-(12Z)-enoate-9-beta-D-glucuronide [endoplasmic reticulum] + H+ [endoplasmic reticulum] + UDP [endoplasmic reticulum]
   Genes: UGT1A6

46. (No2)
   1.9399e-07 prot_P22309 [extracellular] + pmet_HMR_2464 [endoplasmic reticulum] => 10-hydroxy-octadec-(12Z)-enoate-9-beta-D-glucuronide [endoplasmic reticulum] + H+ [endoplasmic reticulum] + UDP [endoplasmic reticulum]
   Genes: UGT1A1

47. (No3)
   1.9399e-07 prot_Q9HAW9 [extracellular] + pmet_HMR_2464 [endoplasmic reticulum] => 10-hydroxy-octadec-(12Z)-enoate-9-beta-D-glucuronide [endoplasmic reticulum] + H+ [endoplasmic reticulum] + UDP [endoplasmic reticulum]
   Genes: ENSG00000242366

48. (reversible) (No1)
   9,10-hydroxyoctadec-12(Z)-enoate [endoplasmic reticulum] + 0.00020745 prot_P07099 [extracellular] => 9(10)-EpOME [endoplasmic reticulum] + H2O [endoplasmic reticulum]
   Genes: EPHX1

49. (No2)
   2.1786e-05 prot_Q7Z449 [extracellular] + pmet_HMR_2456 [endoplasmic reticulum] => 9(10)-EpOME [endoplasmic reticulum] + H2O [endoplasmic reticulum] + NADP+ [endoplasmic reticulum]
   Genes: CYP2U1

50. (No3)
   2.1786e-05 prot_Q96SQ9 [extracellular] + pmet_HMR_2456 [endoplasmic reticulum] => 9(10)-EpOME [endoplasmic reticulum] + H2O [endoplasmic reticulum] + NADP+ [endoplasmic reticulum]
   Genes: CYP2S1

51. (No4)
   0.0006065 prot_Q9HBI6 [extracellular] + pmet_HMR_2456 [endoplasmic reticulum] => 9(10)-EpOME [endoplasmic reticulum] + H2O [endoplasmic reticulum] + NADP+ [endoplasmic reticulum]
   Genes: CYP4F11

52. (arm)
   H+ + linoleate + NADPH + O2 => pmet_HMR_2457  (cytosol)
   Genes: CYP1B1 or CYP2U1 or CYP2S1 or CYP4F11

53. (No1)
   2.1786e-05 prot_Q16678 [extracellular] + pmet_HMR_2457 [cytosol] => 12(13)-EpOME [cytosol] + H2O [cytosol] + NADP+ [cytosol]
   Genes: CYP1B1

54. (No2)
   2.1786e-05 prot_Q7Z449 [extracellular] + pmet_HMR_2457 [cytosol] => 12(13)-EpOME [cytosol] + H2O [cytosol] + NADP+ [cytosol]
   Genes: CYP2U1

55. (No3)
   2.1786e-05 prot_Q96SQ9 [extracellular] + pmet_HMR_2457 [cytosol] => 12(13)-EpOME [cytosol] + H2O [cytosol] + NADP+ [cytosol]
   Genes: CYP2S1

56. (No4)
   0.0006065 prot_Q9HBI6 [extracellular] + pmet_HMR_2457 [cytosol] => 12(13)-EpOME [cytosol] + H2O [cytosol] + NADP+ [cytosol]
   Genes: CYP4F11

57. (arm)
   H+ + linoleate + NADPH + O2 => pmet_HMR_2458  (endoplasmic reticulum)
   Genes: CYP1B1 or CYP2U1 or CYP2S1 or CYP4F11

58. (No1)
   2.1786e-05 prot_Q16678 [extracellular] + pmet_HMR_2458 [endoplasmic reticulum] => 12(13)-EpOME [endoplasmic reticulum] + H2O [endoplasmic reticulum] + NADP+ [endoplasmic reticulum]
   Genes: CYP1B1

59. (No1)
   12(13)-EpOME [endoplasmic reticulum] + H2O [endoplasmic reticulum] + 0.00020745 prot_P07099 [extracellular] => 12,13-hydroxyoctadec-9(z)-enoate [endoplasmic reticulum]
   Genes: EPHX1

60. (arm)
   12,13-hydroxyoctadec-9(z)-enoate + UDP-glucuronate => pmet_HMR_2468  (endoplasmic reticulum)
   Genes: UGT1A6 or UGT1A1 or ENSG00000242366

61. (No1)
   1.9399e-07 prot_P19224 [extracellular] + pmet_HMR_2468 [endoplasmic reticulum] => 12-hydroxy-13-O-D-glucuronoside-octadec-(9Z)-enoate [endoplasmic reticulum] + H+ [endoplasmic reticulum] + UDP [endoplasmic reticulum]
   Genes: UGT1A6

62. (No2)
   1.9399e-07 prot_P22309 [extracellular] + pmet_HMR_2468 [endoplasmic reticulum] => 12-hydroxy-13-O-D-glucuronoside-octadec-(9Z)-enoate [endoplasmic reticulum] + H+ [endoplasmic reticulum] + UDP [endoplasmic reticulum]
   Genes: UGT1A1

63. (No3)
   1.9399e-07 prot_Q9HAW9 [extracellular] + pmet_HMR_2468 [endoplasmic reticulum] => 12-hydroxy-13-O-D-glucuronoside-octadec-(9Z)-enoate [endoplasmic reticulum] + H+ [endoplasmic reticulum] + UDP [endoplasmic reticulum]
   Genes: ENSG00000242366

64. (arm)
   12,13-hydroxyoctadec-9(z)-enoate + UDP-glucuronate => pmet_HMR_2470  (endoplasmic reticulum)
   Genes: UGT1A6 or UGT1A1 or ENSG00000242366

65. (No1)
   1.9399e-07 prot_P19224 [extracellular] + pmet_HMR_2470 [endoplasmic reticulum] => 12-O-D-glucuronoside-13-hydroxyoctadec-(9Z)-enoate [endoplasmic reticulum] + H+ [endoplasmic reticulum] + UDP [endoplasmic reticulum]
   Genes: UGT1A6

66. (No2)
   1.9399e-07 prot_P22309 [extracellular] + pmet_HMR_2470 [endoplasmic reticulum] => 12-O-D-glucuronoside-13-hydroxyoctadec-(9Z)-enoate [endoplasmic reticulum] + H+ [endoplasmic reticulum] + UDP [endoplasmic reticulum]
   Genes: UGT1A1

67. (No3)
   1.9399e-07 prot_Q9HAW9 [extracellular] + pmet_HMR_2470 [endoplasmic reticulum] => 12-O-D-glucuronoside-13-hydroxyoctadec-(9Z)-enoate [endoplasmic reticulum] + H+ [endoplasmic reticulum] + UDP [endoplasmic reticulum]
   Genes: ENSG00000242366

68. (reversible) (No1)
   12,13-hydroxyoctadec-9(z)-enoate [endoplasmic reticulum] + 0.00020745 prot_P07099 [extracellular] => 12(13)-EpOME [endoplasmic reticulum] + H2O [endoplasmic reticulum]
   Genes: EPHX1

69. (No2)
   2.1786e-05 prot_Q7Z449 [extracellular] + pmet_HMR_2458 [endoplasmic reticulum] => 12(13)-EpOME [endoplasmic reticulum] + H2O [endoplasmic reticulum] + NADP+ [endoplasmic reticulum]
   Genes: CYP2U1

70. (No3)
   2.1786e-05 prot_Q96SQ9 [extracellular] + pmet_HMR_2458 [endoplasmic reticulum] => 12(13)-EpOME [endoplasmic reticulum] + H2O [endoplasmic reticulum] + NADP+ [endoplasmic reticulum]
   Genes: CYP2S1

71. (No4)
   0.0006065 prot_Q9HBI6 [extracellular] + pmet_HMR_2458 [endoplasmic reticulum] => 12(13)-EpOME [endoplasmic reticulum] + H2O [endoplasmic reticulum] + NADP+ [endoplasmic reticulum]
   Genes: CYP4F11

Genes: GPX7, PRDX6, GPX8, GPX4, GPX3, GPX1, CYP1B1, CYP2U1, CYP2S1, CYP4F11, EPHX1, UGT1A6, UGT1A1, ENSG00000242366

Subsystem: Linoleate metabolism